Glutathione metabolism in Marinobacter aquaeolei (strain ATCC 700491 / DSM 11845 / VT8)
Subsystem of Path2Models BMID000000141538, a genome-scale metabolic model of Marinobacter aquaeolei (strain ATCC 700491 / DSM 11845 / VT8). It holds 21 reactions and 28 genes.
The model assigns no subsystems; reactions are grouped by the KEGG pathway of their KEGG reaction, so a group may be only a fragment of its pathway. Arrows are two-way because the pipeline did not curate directions.

reaction | equation | compartment | EC | gene rule | PMID
D-glucose-6-phosphate:NADP+ 1-oxidoreductase | H(+) + 6-O-phosphono-D-glucono-1,5-lactone + NADPH <=> NADP(+) + beta-D-glucose 6-phosphate(2-) | intracellular | 1.1.1.49 | Maqu_1834 or MetaCyc_GHYZ_1870_MONOMER | -
Isocitrate:NADP+ oxidoreductase (decarboxylating) | CO(2) + 2-oxoglutarate + NADPH <=> NADP(+) + isocitrate(3-) | intracellular | 1.1.1.42 | Maqu_0090 | -
glutathione:NADP+ oxidoreductase | H(+) + glutathione disulfide(2-) + NADPH <=> NADP(+) + 2 glutathione | intracellular | 1.6.4.2, 1.8.1.7 | Maqu_1359 or MetaCyc_GHYZ_1389_MONOMER | -
glutathione:hydrogen-peroxide oxidoreductase | hydrogen peroxide + 2 glutathione <=> glutathione disulfide(2-) + 2 H2O | intracellular | 1.11.1.9 | Maqu_0359 or Maqu_1771 or MetaCyc_GHYZ_1807_MONOMER | -
glutathione:dehydroascorbate oxidoreductase | ascorbate + glutathione disulfide(2-) <=> L-dehydroascorbate + 2 glutathione | intracellular | 1.8.5.1 | Maqu_0126 | -
gamma-L-glutamyl-L-cysteine:glycine ligase (ADP-forming) | H(+) + glutathione + ADP + phosphate <=> glycine + ATP + L-gamma-glutamyl-L-cysteinate(1-) | intracellular | 6.3.2.3 | Maqu_3766 or MetaCyc_GHYZ_3828_MONOMER | -
L-glutamate:L-cysteine gamma-ligase (ADP-forming) | H(+) + L-gamma-glutamyl-L-cysteinate(1-) + ADP + phosphate <=> ATP + L-cysteine zwitterion + L-glutamate | intracellular | 6.3.2.2 | Maqu_0465 or MetaCyc_GHYZ_468_MONOMER | -
L-cysteinylglycine dipeptidase | H2O + L-cysteinylglycine <=> glycine + L-cysteine zwitterion | intracellular | 3.4.11.1, 3.4.11.2, 3.4.11.23, 3.4.13.-, 3.4.13.18, 3.4.13.3 | Maqu_2067 or Maqu_0961 or MetaCyc_GHYZ_2114_MONOMER | -
R04951 | H2O + R-S-Cysteinylglycine <=> S-alkyl-L-cysteine + glycine | intracellular | 3.4.11.1, 3.4.11.2, 3.4.11.23, 3.4.13.- | Maqu_2067 or Maqu_0961 | -
(5-Glutamyl)-peptide:amino-acid 5-glutamyltransferase | H2O + R-S-Glutathione <=> H(+) + R-S-Cysteinylglycine + L-glutamate | intracellular | 2.3.2.2 | Maqu_1019 | -
glutathione gamma-glutamylaminopeptidase | H2O + glutathione <=> L-cysteinylglycine + L-glutamate | intracellular | 2.3.2.2, 3.4.11.4, 3.4.19.13 | Maqu_1019 | -
glutathione:L-amino-acid 5-glutamyltransferase | H(+) + an L-amino acid + glutathione <=> 5-L-glutamyl amino acid + L-cysteinylglycine | intracellular | 2.3.2.2 | Maqu_1019 or MetaCyc_GHYZ_1041_MONOMER | -
(5-L-Glutamyl)-L-amino-acid 5-glutamyltransferase (cyclizing) | H(+) + an L-amino acid + 5-oxo-L-prolinate <=> 5-L-glutamyl amino acid | intracellular | 2.3.2.4 | - | -
5-oxo-L-proline amidohydrolase (ATP-hydrolysing) | 2 H2O + ATP + 5-oxo-L-prolinate <=> H(+) + ADP + L-glutamate + phosphate | intracellular | 3.5.2.9 | - | -
RX:glutathione R-transferase | hexyl group + R-S-Glutathione <=> glutathione + RX | intracellular | 2.5.1.18 | Maqu_2512 or Maqu_2947 or Maqu_3542 or Maqu_3905 | -
glutathione:lipid-hydroperoxide oxidoreductase | lipid + glutathione disulfide(2-) + 2 H2O <=> alkyl hydroperoxide + 2 glutathione | intracellular | 1.11.1.12 | MetaCyc_GHYZ_1807_MONOMER | -
6-phospho-D-gluconate:NADP+ 2-oxidoreductase (decarboxylating) | CO(2) + D-ribulose 5-phosphate(2-) + NADPH <=> 6-phosphonatooxy-D-gluconate + NADP(+) | intracellular | 1.1.1.-, 1.1.1.44 | - | -
L-ornithine carboxy-lyase (putrescine-forming) | H(+) + L-ornithinium(1+) <=> putrescine + CO(2) | intracellular | 4.1.1.17 | Maqu_0077 or MetaCyc_GHYZ_78_MONOMER | -
S-adenosylmethioninamine:putrescine 3-aminopropyltransferase | H(+) + spermidine(3+) + 5'-S-methyl-5'-thioadenosine <=> putrescine + S-adenosylmethioninaminium | intracellular | 2.5.1.16 | Maqu_0521 or Maqu_2514 or MetaCyc_GHYZ_2965_MONOMER or MetaCyc_GHYZ_524_MONOMER | -
S-adenosylmethioninamine:spermidine 3-aminopropyltransferase | H(+) + 5'-S-methyl-5'-thioadenosine + spermine(4+) <=> spermidine(3+) + S-adenosylmethioninaminium | intracellular | 2.5.1.16, 2.5.1.22 | Maqu_0521 or Maqu_2514 | -
S-adenosylmethioninamine:cadaverine 3-aminopropyltransferase | H(+) + 5'-S-methyl-5'-thioadenosine + aminopropylcadaverine <=> S-adenosylmethioninaminium + cadaverine | intracellular | 2.5.1.16 | Maqu_0521 or Maqu_2514 | -